A KEGG organism pathway
Organism: Prunus mume (Japanese apricot) (Eukaryotes > Plants > Eudicots > Rose family)
Genes are placed on KEGG's reference pathway by orthology. The organism may not use every step.

Reaction sequence 1
1) Pyruvate => (S)-2-Acetolactate. (S)-2-Acetolactate + CO2 <=> 2 Pyruvate (R00226, EC 2.2.1.6). Catalysed by acetolactate synthase I/II/III large subunit: 103336534, 103336993; acetolactate synthase I/III small subunit: 103324893, 103341327.
2) (S)-2-Acetolactate <=> 3-Hydroxy-3-methyl-2-oxobutanoic acid (R05071, EC 1.1.1.86). Catalysed by ketol-acid reductoisomerase: 103342622.
3) 3-Hydroxy-3-methyl-2-oxobutanoic acid => (R)-2,3-Dihydroxy-3-methylbutanoate. (R)-2,3-Dihydroxy-3-methylbutanoate + NADP+ <=> 3-Hydroxy-3-methyl-2-oxobutanoic acid + NADPH + H+ (R04440, EC 1.1.1.86). Catalysed by ketol-acid reductoisomerase: 103342622.
Alternative to steps 2-3: (S)-2-Acetolactate => (R)-2,3-Dihydroxy-3-methylbutanoate. (R)-2,3-Dihydroxy-3-methylbutanoate + NADP+ <=> (S)-2-Acetolactate + NADPH + H+ (R04439, EC 1.1.1.86). Catalysed by ketol-acid reductoisomerase: 103342622.
4) (R)-2,3-Dihydroxy-3-methylbutanoate => 3-Methyl-2-oxobutanoic acid. (R)-2,3-Dihydroxy-3-methylbutanoate <=> 3-Methyl-2-oxobutanoic acid + H2O (R04441, EC 4.2.1.9). Catalysed by dihydroxy-acid dehydratase: 103324316.
5) 3-Methyl-2-oxobutanoic acid <=> L-Valine. L-Valine + 2-Oxoglutarate <=> 3-Methyl-2-oxobutanoic acid + L-Glutamate (R01214, EC 2.6.1.42). Catalysed by branched-chain amino acid aminotransferase: 103320512, 103320513, ATBCAT-5 (103334860), 103334948, 103334949.
6) New starting compound: 2-Oxobutanoate => (S)-2-Aceto-2-hydroxybutanoate. Pyruvate + 2-Oxobutanoate <=> (S)-2-Aceto-2-hydroxybutanoate + CO2 (R08648, EC 2.2.1.6). Catalysed by acetolactate synthase I/II/III large subunit: 103336534, 103336993; acetolactate synthase I/III small subunit: 103324893, 103341327.
7) (S)-2-Aceto-2-hydroxybutanoate <=> (R)-3-Hydroxy-3-methyl-2-oxopentanoate (R05069, EC 1.1.1.86). Catalysed by ketol-acid reductoisomerase: 103342622.
8) (R)-3-Hydroxy-3-methyl-2-oxopentanoate => (R)-2,3-Dihydroxy-3-methylpentanoate. (R)-2,3-Dihydroxy-3-methylpentanoate + NADP+ <=> (R)-3-Hydroxy-3-methyl-2-oxopentanoate + NADPH + H+ (R05068, EC 1.1.1.86). Catalysed by ketol-acid reductoisomerase: 103342622.
9) (R)-2,3-Dihydroxy-3-methylpentanoate => (S)-3-Methyl-2-oxopentanoic acid. (R)-2,3-Dihydroxy-3-methylpentanoate <=> (S)-3-Methyl-2-oxopentanoic acid + H2O (R05070, EC 4.2.1.9). Catalysed by dihydroxy-acid dehydratase: 103324316.
10) (S)-3-Methyl-2-oxopentanoic acid <=> L-Isoleucine. L-Isoleucine + 2-Oxoglutarate <=> (S)-3-Methyl-2-oxopentanoic acid + L-Glutamate (R02199, EC 2.6.1.42). Catalysed by branched-chain amino acid aminotransferase: 103320512, 103320513, ATBCAT-5, 103334948, 103334949.

Reaction sequence 2
1) L-Aspartate => 4-Phospho-L-aspartate. ATP + L-Aspartate <=> ADP + 4-Phospho-L-aspartate (R00480, EC 2.7.2.4). Catalysed by aspartate kinase: AK-LYS1 (103322253), CARAB-AK-LYS (103330267); bifunctional aspartokinase / homoserine dehydrogenase 1: LOC103336486 (103336486), LOC103336647 (103336647).
2) 4-Phospho-L-aspartate => L-Aspartate 4-semialdehyde. L-Aspartate 4-semialdehyde + Orthophosphate + NADP+ <=> 4-Phospho-L-aspartate + NADPH + H+ (R02291, EC 1.2.1.11). Catalysed by aspartate-semialdehyde dehydrogenase: 103320954.
3) L-Aspartate 4-semialdehyde => (2S,4S)-4-Hydroxy-2,3,4,5-tetrahydrodipicolinate. L-Aspartate 4-semialdehyde + Pyruvate <=> (2S,4S)-4-Hydroxy-2,3,4,5-tetrahydrodipicolinate + H2O (R10147, EC 4.3.3.7). Catalysed by 4-hydroxy-tetrahydrodipicolinate synthase: 103331806.
4) (2S,4S)-4-Hydroxy-2,3,4,5-tetrahydrodipicolinate => 2,3,4,5-Tetrahydrodipicolinate. 2,3,4,5-Tetrahydrodipicolinate + NAD+ + H2O <=> (2S,4S)-4-Hydroxy-2,3,4,5-tetrahydrodipicolinate + NADH + H+ (R04198, EC 1.17.1.8). Catalysed by 4-hydroxy-tetrahydrodipicolinate reductase: LOC103330218 (103330218), LOC103341350 (103341350). Alternatively: 2,3,4,5-Tetrahydrodipicolinate + NADP+ + H2O <=> (2S,4S)-4-Hydroxy-2,3,4,5-tetrahydrodipicolinate + NADPH + H+ (R04199, EC 1.17.1.8). Catalysed by 4-hydroxy-tetrahydrodipicolinate reductase: LOC103330218, LOC103341350.
5) 2,3,4,5-Tetrahydrodipicolinate => LL-2,6-Diaminoheptanedioate. LL-2,6-Diaminoheptanedioate + 2-Oxoglutarate <=> 2,3,4,5-Tetrahydrodipicolinate + L-Glutamate + H2O (R07613, EC 2.6.1.83). Catalysed by LL-diaminopimelate aminotransferase: 103319163, 103332965, 103333087, 103334955, 103334956.
6) LL-2,6-Diaminoheptanedioate <=> meso-2,6-Diaminoheptanedioate (R02735, EC 5.1.1.7). Catalysed by diaminopimelate epimerase: 103339995.
7) meso-2,6-Diaminoheptanedioate => L-Lysine. meso-2,6-Diaminoheptanedioate <=> L-Lysine + CO2 (R00451, EC 4.1.1.20). Catalysed by diaminopimelate decarboxylase: 103335683.

Reaction sequence 3
1) 5-Phospho-alpha-D-ribose 1-diphosphate => 1-(5-Phospho-D-ribosyl)-ATP. 1-(5-Phospho-D-ribosyl)-ATP + Diphosphate <=> ATP + 5-Phospho-alpha-D-ribose 1-diphosphate (R01071, EC 2.4.2.17). Catalysed by ATP phosphoribosyltransferase: 103336458.
2) 1-(5-Phospho-D-ribosyl)-ATP => Phosphoribosyl-AMP. 1-(5-Phospho-D-ribosyl)-ATP + H2O <=> Phosphoribosyl-AMP + Diphosphate (R04035, EC 3.6.1.31). Catalysed by phosphoribosyl-AMP cyclohydrolase / phosphoribosyl-ATP pyrophosphohydrolase: AT-IE (103324260).
3) Phosphoribosyl-AMP => 5-(5-Phospho-D-ribosylaminoformimino)-1-(5-phosphoribosyl)-imidazole-4-carboxamide. Phosphoribosyl-AMP + H2O <=> 5-(5-Phospho-D-ribosylaminoformimino)-1-(5-phosphoribosyl)-imidazole-4-carboxamide (R04037, EC 3.5.4.19). Catalysed by phosphoribosyl-AMP cyclohydrolase / phosphoribosyl-ATP pyrophosphohydrolase: AT-IE.
4) 5-(5-Phospho-D-ribosylaminoformimino)-1-(5-phosphoribosyl)-imidazole-4-carboxamide <=> N-(5'-Phospho-D-1'-ribulosylformimino)-5-amino-1-(5''-phospho-D-ribosyl)-4-imidazolecarboxamide (R04640, EC 5.3.1.16). Catalysed by phosphoribosylformimino-5-aminoimidazole carboxamide ribotide isomerase: 103322134, 103328052, APG10 (103341798).
5) N-(5'-Phospho-D-1'-ribulosylformimino)-5-amino-1-(5''-phospho-D-ribosyl)-4-imidazolecarboxamide => D-erythro-1-(Imidazol-4-yl)glycerol 3-phosphate. N-(5'-Phospho-D-1'-ribulosylformimino)-5-amino-1-(5''-phospho-D-ribosyl)-4-imidazolecarboxamide + L-Glutamine <=> D-erythro-1-(Imidazol-4-yl)glycerol 3-phosphate + 1-(5'-Phosphoribosyl)-5-amino-4-imidazolecarboxamide + L-Glutamate (R04558, EC 4.3.2.10). Catalysed by imidazole glycerol-phosphate synthase: AT-HF (103326425).
6) D-erythro-1-(Imidazol-4-yl)glycerol 3-phosphate => 3-(Imidazol-4-yl)-2-oxopropyl phosphate. D-erythro-1-(Imidazol-4-yl)glycerol 3-phosphate <=> 3-(Imidazol-4-yl)-2-oxopropyl phosphate + H2O (R03457, EC 4.2.1.19). Catalysed by imidazoleglycerol-phosphate dehydratase: 103324058.
7) 3-(Imidazol-4-yl)-2-oxopropyl phosphate => L-Histidinol phosphate. L-Histidinol phosphate + 2-Oxoglutarate <=> 3-(Imidazol-4-yl)-2-oxopropyl phosphate + L-Glutamate (R03243, EC 2.6.1.9). Catalysed by histidinol-phosphate aminotransferase: LOC103334135 (103334135).
8) L-Histidinol phosphate => L-Histidinol. L-Histidinol phosphate + H2O <=> L-Histidinol + Orthophosphate (R03013, EC 3.1.3.15). Catalysed by inositol-phosphate phosphatase / L-galactose 1-phosphate phosphatase / histidinol-phosphatase: IMPL2 (103335696).
9) L-Histidinol => L-Histidinal. L-Histidinol + NAD+ <=> L-Histidinal + NADH + H+ (R03012, EC 1.1.1.23). Catalysed by histidinol dehydrogenase: HDH (103325243).
10) L-Histidinal => L-Histidine. L-Histidinal + H2O + NAD+ <=> L-Histidine + NADH + H+ (R01163, EC 1.1.1.23). Catalysed by histidinol dehydrogenase: HDH.

Reaction sequence 4 (genes listed for only part of it)
1) L-Aspartate => 4-Phospho-L-aspartate. Reaction R00480 (AK-LYS1, CARAB-AK-LYS, LOC103336486, LOC103336647), as in step 1 of reaction sequence 2.
2) 4-Phospho-L-aspartate => L-Aspartate 4-semialdehyde. Reaction R02291 (103320954), as in step 2 of reaction sequence 2.
3) L-Aspartate 4-semialdehyde => L-Homoserine. L-Homoserine + NAD+ <=> L-Aspartate 4-semialdehyde + NADH + H+ (R01773, EC 1.1.1.3). Catalysed by bifunctional aspartokinase / homoserine dehydrogenase 1: LOC103336486, LOC103336647. Alternatively: L-Homoserine + NADP+ <=> L-Aspartate 4-semialdehyde + NADPH + H+ (R01775, EC 1.1.1.3). Catalysed by bifunctional aspartokinase / homoserine dehydrogenase 1: LOC103336486, LOC103336647.
4) L-Homoserine => O-Succinyl-L-homoserine. Reaction R01777. No gene is listed for this step.
5) O-Succinyl-L-homoserine => L-Cystathionine. O-Succinyl-L-homoserine + L-Cysteine <=> L-Cystathionine + Succinate (R03260, EC 2.5.1.48). Catalysed by cystathionine gamma-synthase: MTO1 (103330036).
6) From the product of step 3: L-Homoserine => O-Phospho-L-homoserine. ATP + L-Homoserine <=> ADP + O-Phospho-L-homoserine (R01771, EC 2.7.1.39). Catalysed by homoserine kinase: HSK (103334620).
7) O-Phospho-L-homoserine => L-Cystathionine. O-Phospho-L-homoserine + L-Cysteine <=> L-Cystathionine + Orthophosphate (R13363, EC 2.5.1.160). Catalysed by plant cystathionine gamma-synthase: MTO1.
8) L-Cystathionine => L-Homocysteine. L-Cystathionine + H2O <=> L-Homocysteine + Ammonia + Pyruvate (R01286, EC 4.4.1.13). Catalysed by cysteine-S-conjugate beta-lyase: CBL (103339313).
9) L-Homocysteine => L-Methionine. 5-Methyltetrahydropteroyltri-L-glutamate + L-Homocysteine <=> Tetrahydropteroyltri-L-glutamate + L-Methionine (R04405, EC 2.1.1.14). Catalysed by 5-methyltetrahydropteroyltriglutamate--homocysteine methyltransferase: 103330179, 103335992.

Reaction sequence 5
1) Phosphoenolpyruvate + D-Erythrose 4-phosphate => 2-Dehydro-3-deoxy-D-arabino-heptonate 7-phosphate. Phosphoenolpyruvate + D-Erythrose 4-phosphate + H2O <=> 2-Dehydro-3-deoxy-D-arabino-heptonate 7-phosphate + Orthophosphate (R01826, EC 2.5.1.54). Catalysed by 3-deoxy-7-phosphoheptulonate synthase: 103319557, 103333844, 103335912, 103342608.
2) 2-Dehydro-3-deoxy-D-arabino-heptonate 7-phosphate => 3-Dehydroquinate. 2-Dehydro-3-deoxy-D-arabino-heptonate 7-phosphate <=> 3-Dehydroquinate + Orthophosphate (R03083, EC 4.2.3.4). Catalysed by 3-dehydroquinate synthase: LOC103340409 (103340409).
3) 3-Dehydroquinate => 3-Dehydroshikimate. 3-Dehydroquinate <=> 3-Dehydroshikimate + H2O (R03084, EC 4.2.1.10). Catalysed by 3-dehydroquinate dehydratase / shikimate dehydrogenase: 103342764, 103342765, 103344710.
4) 3-Dehydroshikimate => Shikimate. Shikimate + NADP+ <=> 3-Dehydroshikimate + NADPH + H+ (R02413, EC 1.1.1.25). Catalysed by 3-dehydroquinate dehydratase / shikimate dehydrogenase: 103342764, 103342765, 103344710.
5) Shikimate => Shikimate 3-phosphate. ATP + Shikimate <=> ADP + Shikimate 3-phosphate (R02412, EC 2.7.1.71). Catalysed by shikimate kinase: SK1 (103331812).
6) Shikimate 3-phosphate => 5-O-(1-Carboxyvinyl)-3-phosphoshikimate. Phosphoenolpyruvate + Shikimate 3-phosphate <=> Orthophosphate + 5-O-(1-Carboxyvinyl)-3-phosphoshikimate (R03460, EC 2.5.1.19). Catalysed by 3-phosphoshikimate 1-carboxyvinyltransferase: 103331770.
7) 5-O-(1-Carboxyvinyl)-3-phosphoshikimate => Chorismate. 5-O-(1-Carboxyvinyl)-3-phosphoshikimate <=> Chorismate + Orthophosphate (R01714, EC 4.2.3.5). Catalysed by chorismate synthase: EMB1144 (103332376).

Reaction sequence 6
1) Chorismate => Anthranilate. Chorismate + Ammonia <=> Anthranilate + Pyruvate + H2O (R00985, EC 4.1.3.27). Catalysed by anthranilate synthase component I: ASA2 (103320660), ASA1 (103332763); anthranilate synthase component II: 103320979. Alternatively: Chorismate + L-Glutamine <=> Anthranilate + Pyruvate + L-Glutamate (R00986, EC 4.1.3.27). Catalysed by anthranilate synthase component I: ASA2, ASA1; anthranilate synthase component II: 103320979.
2) Anthranilate => N-(5-Phospho-D-ribosyl)anthranilate. N-(5-Phospho-D-ribosyl)anthranilate + Diphosphate <=> Anthranilate + 5-Phospho-alpha-D-ribose 1-diphosphate (R01073, EC 2.4.2.18). Catalysed by anthranilate phosphoribosyltransferase: 103343112.
3) N-(5-Phospho-D-ribosyl)anthranilate <=> 1-(2-Carboxyphenylamino)-1-deoxy-D-ribulose 5-phosphate (R03509, EC 5.3.1.24). Catalysed by phosphoribosylanthranilate isomerase: 103332793.
4) 1-(2-Carboxyphenylamino)-1-deoxy-D-ribulose 5-phosphate => Indoleglycerol phosphate. 1-(2-Carboxyphenylamino)-1-deoxy-D-ribulose 5-phosphate <=> Indoleglycerol phosphate + CO2 + H2O (R03508, EC 4.1.1.48). Catalysed by indole-3-glycerol phosphate synthase: 103329270.
5) Indoleglycerol phosphate => L-Tryptophan. L-Serine + Indoleglycerol phosphate <=> L-Tryptophan + D-Glyceraldehyde 3-phosphate + H2O (R02722, EC 4.2.1.20). Catalysed by tryptophan synthase alpha chain: TSA1 (103334172), 103342669, 103342670; tryptophan synthase beta chain: 103326389; tryptophan synthase beta chain: TSBTYPE2 (103329641).

Reaction sequence 7
1) L-Glutamate => N-Acetyl-L-glutamate. Acetyl-CoA + L-Glutamate <=> CoA + N-Acetyl-L-glutamate (R00259, EC 2.3.1.1). Catalysed by glutamate N-acetyltransferase / amino-acid N-acetyltransferase: 103339838; amino-acid N-acetyltransferase: 103336507, 103343333.
2) N-Acetyl-L-glutamate => N-Acetyl-L-glutamate 5-phosphate. ATP + N-Acetyl-L-glutamate <=> ADP + N-Acetyl-L-glutamate 5-phosphate (R02649, EC 2.7.2.8). Catalysed by acetylglutamate kinase: NAGK (103320067).
3) N-Acetyl-L-glutamate 5-phosphate => N-Acetyl-L-glutamate 5-semialdehyde. N-Acetyl-L-glutamate 5-semialdehyde + Orthophosphate + NADP+ <=> N-Acetyl-L-glutamate 5-phosphate + NADPH + H+ (R03443, EC 1.2.1.38). Catalysed by N-acetyl-gamma-glutamyl-phosphate reductase: 103335401, 103344157.
4) N-Acetyl-L-glutamate 5-semialdehyde => N-Acetylornithine. N-Acetylornithine + 2-Oxoglutarate <=> N-Acetyl-L-glutamate 5-semialdehyde + L-Glutamate (R02283, EC 2.6.1.11). Catalysed by acetylornithine aminotransferase: WIN1 (103325702), 103328139.
5) N-Acetylornithine => L-Ornithine. N-Acetylornithine + H2O <=> Acetate + L-Ornithine (R00669, EC 3.5.1.14, 3.5.1.16). Catalysed by acetylornithine deacetylase: 103336910; aminoacylase: 103319947, AQI (103334632). Alternatively: N-Acetylornithine + L-Glutamate <=> L-Ornithine + N-Acetyl-L-glutamate (R02282, EC 2.3.1.35). Catalysed by glutamate N-acetyltransferase / amino-acid N-acetyltransferase: 103339838.

Reaction sequence 8
1) Glycerone phosphate <=> D-Glyceraldehyde 3-phosphate. D-Glyceraldehyde 3-phosphate <=> Glycerone phosphate (R01015, EC 5.3.1.1). Catalysed by triosephosphate isomerase (TIM): 103323408, 103324118, TPI (103332656), TIM (103334988).
2) D-Glyceraldehyde 3-phosphate <=> 3-Phospho-D-glyceroyl phosphate. D-Glyceraldehyde 3-phosphate + Orthophosphate + NAD+ <=> 3-Phospho-D-glyceroyl phosphate + NADH + H+ (R01061, EC 1.2.1.12). Catalysed by glyceraldehyde 3-phosphate dehydrogenase (phosphorylating): 103321966, 103325740, 103338023.
3) 3-Phospho-D-glyceroyl phosphate <=> 3-Phospho-D-glycerate. ATP + 3-Phospho-D-glycerate <=> ADP + 3-Phospho-D-glyceroyl phosphate (R01512, EC 2.7.2.3). Catalysed by phosphoglycerate kinase: 103325725, 103325726, 103342166.
4) 3-Phospho-D-glycerate <=> 2-Phospho-D-glycerate. 2-Phospho-D-glycerate <=> 3-Phospho-D-glycerate (R01518, EC 5.4.2.11, 5.4.2.12). Catalysed by 2,3-bisphosphoglycerate-dependent phosphoglycerate mutase: 103330187, 103332992, 103333585, 103344109; 2,3-bisphosphoglycerate-independent phosphoglycerate mutase: 103342439; 2,3-bisphosphoglycerate-dependent phosphoglycerate mutase: 103339943, 103339944.
5) 2-Phospho-D-glycerate <=> Phosphoenolpyruvate. 2-Phospho-D-glycerate <=> Phosphoenolpyruvate + H2O (R00658, EC 4.2.1.11). Catalysed by enolase 1/2/3: ENOC (103320295), 103333317, 103339742, ENO1 (103342240).
6) Phosphoenolpyruvate => Pyruvate. ATP + Pyruvate <=> ADP + Phosphoenolpyruvate (R00200, EC 2.7.1.40). Catalysed by pyruvate kinase: LOC103320916 (103320916), PKP-ALPHA (103323960), LOC103325792 (103325792), LOC103327196 (103327196), LOC103331201 (103331201), PKP-BETA1 (103333690), LOC103335036 (103335036), PKP3 (103336987), LOC103339759 (103339759).

Reaction sequence 9
1) D-Fructose 6-phosphate + D-Glyceraldehyde 3-phosphate <=> D-Erythrose 4-phosphate + D-Xylulose 5-phosphate (R01067, EC 2.2.1.1). Catalysed by transketolase: 103331769.
2) D-Erythrose 4-phosphate + D-Fructose 6-phosphate <=> Sedoheptulose 7-phosphate + D-Glyceraldehyde 3-phosphate. Sedoheptulose 7-phosphate + D-Glyceraldehyde 3-phosphate <=> D-Erythrose 4-phosphate + D-Fructose 6-phosphate (R08575, EC 2.2.1.2). Catalysed by transaldolase: TRA2 (103322152), 103337230.
3) Sedoheptulose 7-phosphate + D-Glyceraldehyde 3-phosphate <=> D-Ribose 5-phosphate + D-Xylulose 5-phosphate (R01641, EC 2.2.1.1). Catalysed by transketolase: 103331769.
4) D-Xylulose 5-phosphate <=> D-Ribulose 5-phosphate. D-Ribulose 5-phosphate <=> D-Xylulose 5-phosphate (R01529, EC 5.1.3.1). Catalysed by ribulose-phosphate 3-epimerase: 103330356, RPE (103338481).
5) D-Ribulose 5-phosphate <=> D-Ribose 5-phosphate. D-Ribose 5-phosphate <=> D-Ribulose 5-phosphate (R01056, EC 5.3.1.6). Catalysed by ribose 5-phosphate isomerase A: EMB3119 (103318623), 103325324, RPI2 (103341565).

Reaction sequence 10
1) Oxaloacetate + Acetyl-CoA => Citrate. Citrate + CoA <=> Acetyl-CoA + H2O + Oxaloacetate (R00351, EC 2.3.3.1). Catalysed by citrate synthase: 103328745, ATCS (103330589).
2) Citrate => Isocitrate. Citrate <=> cis-Aconitate + H2O (R01325, EC 4.2.1.3). Catalysed by aconitate hydratase: 103329384, 103340381. Then: Isocitrate <=> cis-Aconitate + H2O (R01900, EC 4.2.1.3). Catalysed by aconitate hydratase: 103329384, 103340381. Alternatively: Citrate <=> Isocitrate (R01324, EC 4.2.1.3). Catalysed by aconitate hydratase: 103329384, 103340381.
3) Isocitrate => 2-Oxoglutarate. Isocitrate + NADP+ <=> Oxalosuccinate + NADPH + H+ (R01899, EC 1.1.1.42). Catalysed by isocitrate dehydrogenase: 103325562, CICDH (103327377), 103329829. Then: Oxalosuccinate <=> 2-Oxoglutarate + CO2 (R00268, EC 1.1.1.42). Catalysed by isocitrate dehydrogenase: 103325562, CICDH, 103329829. Alternatively: Isocitrate + NADP+ <=> 2-Oxoglutarate + CO2 + NADPH + H+ (R00267, EC 1.1.1.42). Catalysed by isocitrate dehydrogenase: 103325562, CICDH, 103329829. Alternatively: Isocitrate + NAD+ <=> 2-Oxoglutarate + CO2 + NADH + H+ (R00709, EC 1.1.1.41). Catalysed by isocitrate dehydrogenase (NAD+): 103334789, 103340345, IDH-V (103342144).

Reaction sequence 11
1) Chorismate <=> Prephenate (R01715, EC 5.4.99.5). Catalysed by chorismate mutase: CM2 (103320737), CM3 (103321517), CM1 (103330058).
2) Prephenate => L-Arogenate. Oxaloacetate + L-Arogenate <=> L-Aspartate + Prephenate (R01731, EC 2.6.1.78). Catalysed by bifunctional aspartate aminotransferase and glutamate/aspartate-prephenate aminotransferase: AAT (103332445). Alternatively: L-Arogenate + 2-Oxoglutarate <=> Prephenate + L-Glutamate (R07276, EC 2.6.1.79). Catalysed by bifunctional aspartate aminotransferase and glutamate/aspartate-prephenate aminotransferase: AAT.
3) L-Arogenate => L-Phenylalanine. L-Arogenate <=> L-Phenylalanine + H2O + CO2 (R00691, EC 4.2.1.51, 4.2.1.91). Catalysed by arogenate/prephenate dehydratase: ADT1 (103324547), ADT2 (103324549), 103326692.

Reaction sequence 12
1) 3-Phospho-D-glycerate <=> 3-Phosphonooxypyruvate. 3-Phospho-D-glycerate + NAD+ <=> 3-Phosphonooxypyruvate + NADH + H+ (R01513, EC 1.1.1.95). Catalysed by D-3-phosphoglycerate dehydrogenase / 2-oxoglutarate reductase: 103328735, EDA9 (103335142).
2) 3-Phosphonooxypyruvate <=> O-Phospho-L-serine. O-Phospho-L-serine + 2-Oxoglutarate <=> 3-Phosphonooxypyruvate + L-Glutamate (R04173, EC 2.6.1.52). Catalysed by phosphoserine aminotransferase: PSAT (103340343).
3) O-Phospho-L-serine => L-Serine. O-Phospho-L-serine + H2O <=> L-Serine + Orthophosphate (R00582, EC 3.1.3.3). Catalysed by phosphoserine phosphatase: PSP (103338580).

Reaction sequence 13
1) L-Glutamate => L-Glutamyl 5-phosphate. ATP + L-Glutamate <=> ADP + L-Glutamyl 5-phosphate (R00239, EC 2.7.2.11). Catalysed by delta-1-pyrroline-5-carboxylate synthetase: P5CS1 (103332531), 103338868.
2) L-Glutamyl 5-phosphate => L-Glutamate 5-semialdehyde. L-Glutamate 5-semialdehyde + Orthophosphate + NADP+ <=> L-Glutamyl 5-phosphate + NADPH + H+ (R03313, EC 1.2.1.41). Catalysed by delta-1-pyrroline-5-carboxylate synthetase: P5CS1, 103338868.
3) L-Glutamate 5-semialdehyde => (S)-1-Pyrroline-5-carboxylate. L-Glutamate 5-semialdehyde <=> (S)-1-Pyrroline-5-carboxylate + H2O (R03314). Non-enzymatic.
4) (S)-1-Pyrroline-5-carboxylate => L-Proline. L-Proline + NADP+ <=> (S)-1-Pyrroline-5-carboxylate + NADPH + H+ (R01251, EC 1.5.1.2). Catalysed by pyrroline-5-carboxylate reductase: 103339230, 103339231.

Reaction sequence 14
1) Carbamoyl phosphate + L-Ornithine => L-Citrulline. Carbamoyl phosphate + L-Ornithine <=> Orthophosphate + L-Citrulline (R01398, EC 2.1.3.3). Catalysed by ornithine carbamoyltransferase: OTC (103320868).
2) L-Citrulline + L-Aspartate => N-(L-Arginino)succinate. ATP + L-Citrulline + L-Aspartate <=> AMP + Diphosphate + N-(L-Arginino)succinate (R01954, EC 6.3.4.5). Catalysed by argininosuccinate synthase: LOC103322021 (103322021), LOC103338044 (103338044).
3) N-(L-Arginino)succinate => L-Arginine + Fumarate. N-(L-Arginino)succinate <=> Fumarate + L-Arginine (R01086, EC 4.3.2.1). Catalysed by argininosuccinate lyase: 103319492.

Reaction sequence 15
1) L-Serine => O-Acetyl-L-serine. L-Serine + Acetyl-CoA <=> O-Acetyl-L-serine + CoA (R00586, EC 2.3.1.30). Catalysed by serine O-acetyltransferase: 103340344, SERAT1;1 (103340853), 103342736, 103342759.
2) O-Acetyl-L-serine + Hydrogen sulfide => L-Cysteine. O-Acetyl-L-serine + Hydrogen sulfide <=> L-Cysteine + Acetate (R00897, EC 2.5.1.47). Catalysed by cysteine synthase: 103318562, 103318563, 103323392, 103324054, 103342720; L-3-cyanoalanine synthase/ cysteine synthase: CYSC1 (103342779).

Reaction sequence 16
1) Chorismate => Prephenate. Reaction R01715 (CM2, CM3, CM1), as in step 1 of reaction sequence 11.
2) Prephenate => Phenylpyruvate. Prephenate <=> Phenylpyruvate + H2O + CO2 (R01373, EC 4.2.1.51, 4.2.1.91). Catalysed by arogenate/prephenate dehydratase: ADT1, ADT2, 103326692.
3) Phenylpyruvate => L-Phenylalanine. L-Phenylalanine + 2-Oxoglutarate <=> Phenylpyruvate + L-Glutamate (R00694, EC 2.6.1.1, 2.6.1.9). Catalysed by aspartate aminotransferase, chloroplastic: ASP5 (103320763); histidinol-phosphate aminotransferase: LOC103334135; aspartate aminotransferase, cytoplasmic: ASP3 (103320184), 103320186; aspartate aminotransferase, mitochondrial: ASP1 (103328323); bifunctional aspartate aminotransferase and glutamate/aspartate-prephenate aminotransferase: AAT.

Reaction sequence 17 (genes listed for only part of it)
1) Pyruvate => (R)-2-Methylmalate. Reaction R07399. No gene is listed for this step.
2) (R)-2-Methylmalate => 2-Methylmaleate. (R)-2-Methylmalate <=> 2-Methylmaleate + H2O (R03896, EC 4.2.1.35). Catalysed by 3-isopropylmalate/(R)-2-methylmalate dehydratase large subunit: IIL1 (103323797); 3-isopropylmalate/(R)-2-methylmalate dehydratase small subunit: 103337074.
3) 2-Methylmaleate => D-erythro-3-Methylmalate. 2-Methylmaleate + H2O <=> D-erythro-3-Methylmalate (R03898, EC 4.2.1.35). Catalysed by 3-isopropylmalate/(R)-2-methylmalate dehydratase large subunit: IIL1; 3-isopropylmalate/(R)-2-methylmalate dehydratase small subunit: 103337074.
4) D-erythro-3-Methylmalate => 2-Oxobutanoate. 2-Oxobutanoate + CO2 + NADH + H+ <=> D-erythro-3-Methylmalate + NAD+ (R00994, EC 1.1.1.85). Catalysed by 3-isopropylmalate dehydrogenase: 103328136.

Further reactions
N-Acetyl-L-citrulline => L-Citrulline. N-Acetyl-L-citrulline + H2O <=> Acetate + L-Citrulline (R09107, EC 3.5.1.16). Catalysed by acetylornithine deacetylase: 103336910.
L-Threonine => 2-Oxobutanoate. L-Threonine <=> 2-Oxobutanoate + Ammonia (R00996, EC 4.3.1.19). Catalysed by threonine dehydratase: LOC103327534 (103327534), OMR1 (103339770).
L-Methionine => S-Adenosyl-L-methionine. Orthophosphate + Diphosphate + S-Adenosyl-L-methionine <=> ATP + L-Methionine + H2O (R00177, EC 2.5.1.6). Catalysed by S-adenosylmethionine synthetase: 103323276, SAM-2 (103327270), 103339824, 103344495.
L-Arginine => L-Ornithine + Urea. L-Arginine + H2O <=> L-Ornithine + Urea (R00551, EC 3.5.3.1). Catalysed by arginase: 103331744.
O-Phospho-L-homoserine => L-Threonine. O-Phospho-L-homoserine + H2O <=> L-Threonine + Orthophosphate (R01466, EC 4.2.3.1). Catalysed by threonine synthase: 103327660.
D-Fructose 6-phosphate <=> D-Fructose 1,6-bisphosphate. ATP + D-Fructose 6-phosphate <=> ADP + D-Fructose 1,6-bisphosphate (R00756, EC 2.7.1.11). Catalysed by 6-phosphofructokinase 1: PFK6 (103320261), PFK2 (103324404), PFK4 (103333391), PFK5 (103334239), 103340791.
D-Fructose 1,6-bisphosphate <=> D-Glyceraldehyde 3-phosphate. D-Fructose 1,6-bisphosphate <=> Glycerone phosphate + D-Glyceraldehyde 3-phosphate (R01068, EC 4.1.2.13). Catalysed by fructose-bisphosphate aldolase, class I: 103319123, FBA2 (103335607), 103339727, 103339728, 103340180, PDE345 (103341545).
3-(4-Hydroxyphenyl)pyruvate => L-Tyrosine. L-Tyrosine + 2-Oxoglutarate <=> 3-(4-Hydroxyphenyl)pyruvate + L-Glutamate (R00734, EC 2.6.1.1, 2.6.1.9). Catalysed by aspartate aminotransferase, chloroplastic: ASP5; histidinol-phosphate aminotransferase: LOC103334135; aspartate aminotransferase, cytoplasmic: ASP3, 103320186; aspartate aminotransferase, mitochondrial: ASP1; bifunctional aspartate aminotransferase and glutamate/aspartate-prephenate aminotransferase: AAT.
L-Arogenate => L-Tyrosine. L-Arogenate + NADP+ <=> L-Tyrosine + CO2 + NADPH + H+ (R00733, EC 1.3.1.78). Catalysed by arogenate dehydrogenase (NADP+), plant: 103328066, 103342969.
D-Ribose 5-phosphate => 5-Phospho-alpha-D-ribose 1-diphosphate. ATP + D-Ribose 5-phosphate <=> AMP + 5-Phospho-alpha-D-ribose 1-diphosphate (R01049, EC 2.7.6.1). Catalysed by ribose-phosphate pyrophosphokinase: 103331401, 103336994.
3-Methyl-2-oxobutanoic acid => alpha-Isopropylmalate. alpha-Isopropylmalate + CoA <=> Acetyl-CoA + 3-Methyl-2-oxobutanoic acid + H2O (R01213, EC 2.3.3.13). Catalysed by 2-isopropylmalate synthase: 103331792.
alpha-Isopropylmalate => (2R,3S)-3-Isopropylmalate. (2R,3S)-3-Isopropylmalate <=> alpha-Isopropylmalate (R10170, EC 4.2.1.33). Catalysed by 3-isopropylmalate/(R)-2-methylmalate dehydratase large subunit: IIL1; 3-isopropylmalate/(R)-2-methylmalate dehydratase small subunit: 103337074.
(2R,3S)-3-Isopropylmalate => 4-Methyl-2-oxopentanoate. (2R,3S)-3-Isopropylmalate + NAD+ <=> 4-Methyl-2-oxopentanoate + CO2 + NADH + H+ (R10052, EC 1.1.1.85). Catalysed by 3-isopropylmalate dehydrogenase: 103328136.
L-Aspartate <=> Oxaloacetate. L-Aspartate + 2-Oxoglutarate <=> Oxaloacetate + L-Glutamate (R00355, EC 2.6.1.1). Catalysed by aspartate aminotransferase, chloroplastic: ASP5; aspartate aminotransferase, cytoplasmic: ASP3, 103320186; aspartate aminotransferase, mitochondrial: ASP1.
L-Aspartate => L-Asparagine. ATP + L-Aspartate + L-Glutamine + H2O <=> AMP + Diphosphate + L-Asparagine + L-Glutamate (R00578, EC 6.3.5.4). Catalysed by asparagine synthase (glutamine-hydrolysing): 103321188, 103332963.
L-Glutamate => L-Glutamine. ATP + L-Glutamate + Ammonia <=> ADP + Orthophosphate + L-Glutamine (R00253, EC 6.3.1.2). Catalysed by glutamine synthetase: 103321068, GS2 (103322866), 103328723, GLN1.3 (103338669).
L-Threonine <=> Glycine. L-Threonine <=> Glycine + Acetaldehyde (R00751, EC 4.1.2.48). Catalysed by threonine aldolase: 103318691.
Glycine <=> L-Serine. 5,10-Methylenetetrahydrofolate + Glycine + H2O <=> Tetrahydrofolate + L-Serine (R00945, EC 2.1.2.1). Catalysed by glycine hydroxymethyltransferase: 103319426, SHM4 (103322660), 103328802, 103332951, SHM7 (103332952), SHM1 (103335369), 103336461, 103343996, 103344066.
L-Serine => Pyruvate. L-Serine <=> Pyruvate + Ammonia (R00220, EC 4.3.1.19). Catalysed by threonine dehydratase: LOC103327534, OMR1.
2-Oxoglutarate <=> L-Glutamate. L-Alanine + 2-Oxoglutarate <=> Pyruvate + L-Glutamate (R00258, EC 2.6.1.2). Catalysed by alanine transaminase: ALAAT2 (103327553); glutamate--glyoxylate aminotransferase: AOAT2 (103321858).
(S)-1-Pyrroline-5-carboxylate => L-Proline. L-Proline + NAD+ <=> (S)-1-Pyrroline-5-carboxylate + NADH + H+ (R01248, EC 1.5.1.2). Catalysed by pyrroline-5-carboxylate reductase: 103339230, 103339231.
O-Phospho-L-serine => L-Cysteine. O-Phospho-L-serine + Hydrogen sulfide <=> L-Cysteine + Orthophosphate (R07274, EC 2.5.1.47). Catalysed by cysteine synthase: 103318562, 103318563, 103323392, 103324054, 103342720.
O-Acetyl-L-serine => S-Sulfo-L-cysteine. O-Acetyl-L-serine + Thiosulfate <=> S-Sulfo-L-cysteine + Acetate (R03132, EC 2.5.1.144). Catalysed by S-sulfo-L-cysteine synthase (O-acetyl-L-serine-dependent): LOC103339069 (103339069).
L-Histidinol => L-Histidine. L-Histidinol + 2 NAD+ + H2O <=> L-Histidine + 2 NADH + 2 H+ (R01158, EC 1.1.1.23). Catalysed by histidinol dehydrogenase: HDH.
L-Leucine <=> 4-Methyl-2-oxopentanoate. L-Leucine + 2-Oxoglutarate <=> 4-Methyl-2-oxopentanoate + L-Glutamate (R01090, EC 2.6.1.42). Catalysed by branched-chain amino acid aminotransferase: 103320512, 103320513, ATBCAT-5, 103334948, 103334949.

Other genes on the map
GLT1 (103333633): LOW QUALITY PROTEIN: glutamate synthase [NADH], amyloplastic [K00264; EC 1.4.1.14]

The pathway described above: Biosynthesis of amino acids - Prunus mume (Japanese apricot)
KEGG pathway pmum01230
Class: Pathway map

This map presents a modular architecture of the biosynthesis pathways of twenty amino acids, which may be viewed as consisting of the core part and its extensions. The core part is the KEGG module for conversion of three-carbon compounds from glyceraldehyde-3P to pyruvate, together with the pathways around serine and glycine. This KEGG module is the most conserved one in the KEGG MODULE database and is found in almost all the completely sequenced genomes. The extensions are the pathways containing the reaction modules RM001, RM033, RM032, and RM002 for biosynthesis of branched-chain amino acids (left) and basic amino acids (bottom), and the pathways for biosynthesis of histidine and aromatic amino acids (top right). It is interesting to note that the so-called essential amino acids that cannot be synthesized in human and other organisms generally appear in these extensions. Furthermore, the bottom extension of basic amino acids appears to be most divergent containing multiple pathways for lysine biosynthesis and multiple gene sets for arginine biosynthesis.

Modules complete in this genome
Lysine biosynthesis, DAP aminotransferase pathway, aspartate => lysine (M00527)
Valine/isoleucine biosynthesis, pyruvate => valine / 2-oxobutanoate => isoleucine (M00019)
Serine biosynthesis, glycerate-3P => serine (M00020)
Cysteine biosynthesis, serine => cysteine (M00021)
Shikimate pathway, phosphoenolpyruvate + erythrose-4P => chorismate (M00022)
Tryptophan biosynthesis, chorismate => tryptophan (M00023)
Histidine biosynthesis, PRPP => histidine (M00026)
Ornithine biosynthesis, glutamate => ornithine (M00028)
Tyrosine biosynthesis, chorismate => arogenate => tyrosine (M00040)
Citrate cycle, first carbon oxidation, oxaloacetate => 2-oxoglutarate (M00010)
Glycolysis, core module involving three-carbon compounds (M00002)
PRPP biosynthesis, ribose-5P => PRPP (M00005)
Pentose phosphate pathway, non-oxidative phase, fructose-6P => ribose-5P (M00007)
Proline biosynthesis, glutamate => proline (M00015)
Methionine biosynthesis, aspartate => homoserine => methionine (M00017)
Threonine biosynthesis, aspartate => homoserine => threonine (M00018)
Isoleucine biosynthesis, threonine => 2-oxobutanoate => isoleucine (M00570)
Leucine biosynthesis, 2-oxoisovalerate => 2-oxoisocaproate (M00432)
Arginine biosynthesis, ornithine => arginine (M00844)
Phenylalanine biosynthesis, chorismate => arogenate => phenylalanine (M00910)
